A KEGG organism pathway
Organism: Vibrio cholerae O1 El Tor FJ147 (Prokaryotes > Bacteria > other Gammaproteobacteria > Vibrio)
The steps and any description are KEGG's general ones. This genome's genes are matched to them by orthology.

Reaction sequence 1:
1) Pimeloyl-[acyl-carrier protein] => 8-Amino-7-oxononanoate. Pimeloyl-[acyl-carrier protein] + L-Alanine <=> 8-Amino-7-oxononanoate + Acyl-carrier protein + CO2 (R10124, EC 2.3.1.47). Catalysed by 8-amino-7-oxononanoate synthase: IR04_10890.
2) New starting compound: Pimeloyl-CoA => 8-Amino-7-oxononanoate. Pimeloyl-CoA + L-Alanine <=> 8-Amino-7-oxononanoate + CoA + CO2 (R03210, EC 2.3.1.47). Catalysed by 8-amino-7-oxononanoate synthase: IR04_10890.
3) 8-Amino-7-oxononanoate => 7,8-Diaminononanoate. S-Adenosyl-L-methionine + 8-Amino-7-oxononanoate <=> S-Adenosyl-4-methylthio-2-oxobutanoate + 7,8-Diaminononanoate (R03231, EC 2.6.1.62). Catalysed by adenosylmethionine---8-amino-7-oxononanoate aminotransferase: IR04_10880.
4) 7,8-Diaminononanoate => Dethiobiotin. ATP + 7,8-Diaminononanoate + CO2 <=> ADP + Orthophosphate + Dethiobiotin (R03182, EC 6.3.3.3). Catalysed by dethiobiotin synthetase: bioD (IR04_10900).
5) Dethiobiotin => Biotin. Dethiobiotin + Sulfur donor + 2 S-Adenosyl-L-methionine + 2 e- + 2 H+ <=> Biotin + 2 L-Methionine + 2 5'-Deoxyadenosine (R01078, EC 2.8.1.6). Catalysed by biotin synthase: IR04_10885.

Reaction sequence 2 (genes listed for only part of it):
1) Malonyl-[acyl-carrier protein] => Malonyl-[acp] methyl ester. S-Adenosyl-L-methionine + Malonyl-[acyl-carrier protein] <=> S-Adenosyl-L-homocysteine + Malonyl-[acp] methyl ester (R09543, EC 2.1.1.197). Catalysed by malonyl-CoA O-methyltransferase: IR04_10895.
2) Malonyl-[acp] methyl ester => 3-Ketoglutaryl-[acp] methyl ester. Malonyl-[acp] methyl ester + Malonyl-[acyl-carrier protein] <=> 3-Ketoglutaryl-[acp] methyl ester + CO2 + Acyl-carrier protein (R10115, EC 2.3.1.179, 2.3.1.41). Catalysed by 3-oxoacyl-[acyl-carrier-protein] synthase I: IR04_15675; 3-oxoacyl-[acyl-carrier-protein] synthase II: IR04_15235.
3) 3-Ketoglutaryl-[acp] methyl ester => 3-Hydroxyglutaryl-[acp] methyl ester. 3-Ketoglutaryl-[acp] methyl ester + NADPH + H+ <=> 3-Hydroxyglutaryl-[acp] methyl ester + NADP+ (R10116, EC 1.1.1.100). Catalysed by 3-oxoacyl-[acyl-carrier protein] reductase: fabG (IR04_15245).
4) 3-Hydroxyglutaryl-[acp] methyl ester => Enoylglutaryl-[acp] methyl ester. 3-Hydroxyglutaryl-[acp] methyl ester <=> Enoylglutaryl-[acp] methyl ester + H2O (R10117, EC 4.2.1.59). Catalysed by 3-hydroxyacyl-[acyl-carrier-protein] dehydratase: IR04_16385.
5) Enoylglutaryl-[acp] methyl ester => Glutaryl-[acp] methyl ester. Reaction R10118. No gene is listed for this step.
6) Glutaryl-[acp] methyl ester => 3-Ketopimeloyl-[acp] methyl ester. Glutaryl-[acp] methyl ester + Malonyl-[acyl-carrier protein] <=> 3-Ketopimeloyl-[acp] methyl ester + CO2 + Acyl-carrier protein (R10119, EC 2.3.1.179, 2.3.1.41). Catalysed by 3-oxoacyl-[acyl-carrier-protein] synthase I: IR04_15675; 3-oxoacyl-[acyl-carrier-protein] synthase II: IR04_15235.
7) 3-Ketopimeloyl-[acp] methyl ester => 3-Hydroxypimeloyl-[acp] methyl ester. 3-Ketopimeloyl-[acp] methyl ester + NADPH + H+ <=> 3-Hydroxypimeloyl-[acp] methyl ester + NADP+ (R10120, EC 1.1.1.100). Catalysed by 3-oxoacyl-[acyl-carrier protein] reductase: fabG.
8) 3-Hydroxypimeloyl-[acp] methyl ester => Enoylpimeloyl-[acp] methyl ester. 3-Hydroxypimeloyl-[acp] methyl ester <=> Enoylpimeloyl-[acp] methyl ester + H2O (R10121, EC 4.2.1.59). Catalysed by 3-hydroxyacyl-[acyl-carrier-protein] dehydratase: IR04_16385.
9) Enoylpimeloyl-[acp] methyl ester => Pimeloyl-[acyl-carrier protein] methyl ester. Reaction R10122. No gene is listed for this step.
10) Pimeloyl-[acyl-carrier protein] methyl ester => Pimeloyl-[acyl-carrier protein]. Pimeloyl-[acyl-carrier protein] methyl ester + H2O <=> Pimeloyl-[acyl-carrier protein] + Methanol (R09725, EC 3.1.1.85). Catalysed by pimeloyl-[acyl-carrier protein] methyl ester esterase: IR04_18640.

Further reactions:
  8-Amino-7-(carboxyamino)nonanoate => Dethiobiotin. 8-Amino-7-(carboxyamino)nonanoate + ATP <=> Dethiobiotin + ADP + Orthophosphate (R12934, EC 6.3.3.3). Catalysed by dethiobiotin synthetase: bioD.
  Biotin => Biotinyl-5'-AMP. ATP + Biotin <=> Diphosphate + Biotinyl-5'-AMP (R01074, EC 6.3.4.15). Catalysed by BirA family transcriptional regulator, biotin operon repressor / biotin---[acetyl-CoA-carboxylase] ligase: IR04_06495.
  Biotinyl-5'-AMP => Holo-[carboxylase]. Biotinyl-5'-AMP + Apo-[carboxylase] <=> AMP + Holo-[carboxylase] (R05145, EC 6.3.4.15). Catalysed by BirA family transcriptional regulator, biotin operon repressor / biotin---[acetyl-CoA-carboxylase] ligase: IR04_06495.

The pathway described above: Biotin metabolism - Vibrio cholerae O1 El Tor FJ147
KEGG pathway vcf00780
Class: Metabolism > Metabolism of cofactors and vitamins

Biotin (vitamin H or vitamin B7) is the essential cofactor of biotin-dependent carboxylases, such as pyruvate carboxylase and acetyl-CoA carboxylase. Mammals cannot synthesize biotin, while in bacteria, fungi, and plants it is synthesized from pimelate thioester through different pathways. In E. coli and many organisms, pimelate thioester is derived from malonyl-ACP. The pathway starts with the methylation to malonyl-ACP methyl ester, followed by the fatty acid chain elongation cycle to form pimeloyl-ACP methyl ester, which is then demethylated to form pimeloyl-ACP. Pimeloyl-ACP is converted to biotin through the final four steps in the biotin bicyclic ring assembly, which are conserved among biotin-producing organisms. In B. subtilis, biotin is derived from pimeloyl-ACP formed by oxidative cleavage of long-chain acyl-ACPs. Some bacteria synthesize biotin from pimeloyl-CoA derived from pimelate. Biotin is covalently attached to biotin-dependent carboxylase by biotin protein ligase, also known as holocarboxylase synthase in mammals, to form an active holocarboxylase. After degradation of the biotinylated carboxylase into biocytin, it is further degraded by biotinidase to release free biotin, which is recycled in holocarboxylase synthesis. Biotin is catabolized by beta-oxidation of the valeric acid side chain or oxidation of sulfur in the heterocyclic ring.

Modules complete in this genome:
  Biotin biosynthesis, pimeloyl-ACP/CoA => biotin (M00123)
